One subsystem of Microcystis_aeruginosa_PCC_7005_net_KBase_model (jackmeersman/ComputationalBiologyResearch), a genome-scale metabolic model of Microcystis aeruginosa PCC 7005: 38 reactions and 39 genes.
The model file names no subsystems; reactions are grouped by the subsystem or pathway that their identifiers have in BiGG, VMH, KEGG or MetaCyc, so a group may be only a fragment of its pathway.

reaction | equation | compartment | EC | gene rule | PMID
ATP:CMP phosphotransferase | ATP + CMP + H+ <=> ADP + CDP | cytosol_0 | 2.7.4.14, 2.7.4.25 | kb|g.215702.CDS.1183 | -
2'-Deoxycytidine diphosphate:oxidized-thioredoxin 2'-oxidoreductase | CDP + trdrd => H2O + dCDP + trdox | cytosol_0 | 1.17.4.1 | ((kb|g.215702.CDS.3287)) or ((kb|g.215702.CDS.585)) | -
ATP dCDP phosphotransferase | ATP + dCDP <=> ADP + dCTP | cytosol_0 | 2.7.4.6 | kb|g.215702.CDS.3485 | -
dCTP aminohydrolase (dUMP-forming) | 2 H2O + dCTP <=> PPi + NH3 + H+ + dUMP | cytosol_0 | 3.5.4.30 | kb|g.215702.CDS.3838 | -
ATP dUMP phosphotransferase | ATP + H+ + dUMP <=> ADP + dUDP | cytosol_0 | 2.7.4.4, 2.7.4.9 | ((kb|g.215702.CDS.1067)) or ((kb|g.215702.CDS.611)) | -
ATP dUDP phosphotransferase | ATP + dUDP <=> ADP + dUTP | cytosol_0 | 2.7.4.6 | kb|g.215702.CDS.3485 | -
dUTP nucleotidohydrolase | H2O + dUTP => PPi + 2 H+ + dUMP | cytosol_0 | 3.6.1.19, 3.6.1.23 | kb|g.215702.CDS.3865 | -
2 Deoxyuridine 5 monophosphate phosphohydrolase | H2O + dUMP => Phosphate + Deoxyuridine | cytosol_0 | 3.1.3.5 | ((kb|g.215702.CDS.3450)) or ((kb|g.215702.CDS.2587)) | -
5,10-Methylenetetrahydrofolate:dUMP C-methyltransferase | 5-10-Methylenetetrahydrofolate + dUMP => dTMP + Dihydrofolate | cytosol_0 | 2.1.1.45 | kb|g.215702.CDS.3759 | -
Thymidylate 5'-phosphohydrolase | H2O + dTMP => Phosphate + Thymidine | cytosol_0 | 3.1.3.35, 3.1.3.5 | kb|g.215702.CDS.3450 | -
ATP:dTMP phosphotransferase | ATP + H+ + dTMP <=> ADP + dTDP | cytosol_0 | 2.7.4.12, 2.7.4.13, 2.7.4.9 | kb|g.215702.CDS.2975 or kb|g.215702.CDS.3580 | -
ATP dTDP phosphotransferase | ATP + dTDP <=> ADP + TTP | cytosol_0 | 2.7.4.6 | kb|g.215702.CDS.3485 | -
ATP dCMP phosphotransferase | ATP + H+ + dCMP <=> ADP + dCDP | cytosol_0 | 2.7.4.14, 2.7.4.25 | kb|g.215702.CDS.1183 | -
NADPH oxidized thioredoxin oxidoreductase | NADPH + H+ + trdox <=> NADP + trdrd | cytosol_0 | 1.6.4.5, 1.8.1.9 | kb|g.215702.CDS.1711 | -
2 Deoxyuridine 5 diphosphate oxidized thioredoxin 2 oxidoreductase | UDP + trdrd => H2O + dUDP + trdox | cytosol_0 | 1.17.4.1 | ((kb|g.215702.CDS.3287)) or ((kb|g.215702.CDS.585)) | -
ATP CDP phosphotransferase | ATP + CDP <=> ADP + CTP | cytosol_0 | 2.7.4.6 | kb|g.215702.CDS.3485 | -
UTP:ammonia ligase(ADP-forming) | ATP + NH3 + UTP <=> ADP + Phosphate + CTP + 2 H+ | cytosol_0 | 6.3.4.2 | ((kb|g.215702.CDS.3637)) or ((kb|g.215702.CDS.1156)) | -
2'-Deoxycytidine 5'-monophosphate phosphohydrolase | H2O + dCMP => Phosphate + Deoxycytidine | cytosol_0 | 3.1.3.-, 3.1.3.5 | kb|g.215702.CDS.3450 | -
Deoxycytidine aminohydrolase | H2O + H+ + Deoxycytidine => NH3 + Deoxyuridine | cytosol_0 | 3.5.4.14, 3.5.4.5 | ((kb|g.215702.CDS.3838)) or ((kb|g.215702.CDS.1086)) | -
Cytosine aminohydrolase | H2O + H+ + Cytosine => NH3 + Uracil | cytosol_0 | 3.5.4.1 | kb|g.215702.CDS.1208 | -
uracil hydro lyase adding D ribose 5 phosphatepseudouridine 5 phosphate forming | Uracil + ribose-5-phosphate => H2O + Pseudouridine 5'-phosphate | cytosol_0 | 3.2.-.-, 4.2.1.70 | ((kb|g.215702.CDS.3536) and (kb|g.215702.CDS.2288)) or ((kb|g.215702.CDS.2963) and (kb|g.215702.CDS.2319) and (kb|g.215702.CDS.420) and (kb|g.215702.CDS.1154 or kb|g.215702.CDS.4310)) | -
UMP diphosphate phospho alpha D ribosyltransferase | Uracil + PRPP => PPi + H+ + UMP | cytosol_0 | 2.4.2.9 | kb|g.215702.CDS.4933 | -
Uridine 5'-monophosphate phosphohydrolase | H2O + UMP => Phosphate + Uridine | cytosol_0 | 3.1.3.5 | kb|g.215702.CDS.3450 | -
Uridine phosphate alpha D ribosyltransferase | Phosphate + Uridine <=> Uracil + Ribose 1-phosphate | cytosol_0 | 2.4.2.2, 2.4.2.3 | kb|g.215702.CDS.2267 or kb|g.215702.CDS.4929 | -
ATP UMP phosphotransferase | ATP + H+ + UMP <=> ADP + UDP | cytosol_0 | 2.7.4.14, 2.7.4.22, 2.7.4.4 | ((kb|g.215702.CDS.1067)) or ((kb|g.215702.CDS.3182)) or ((kb|g.215702.CDS.611)) | -
Orotidine 5 phosphate diphosphate phospho alpha D ribosyl transferase | PRPP + Orotate => PPi + H+ + Orotidylic acid | cytosol_0 | 2.4.2.10 | ((kb|g.215702.CDS.1504 or kb|g.215702.CDS.2896)) or ((kb|g.215702.CDS.696)) | -
orotidine 5 phosphate carboxy lyase UMP forming | H+ + Orotidylic acid => CO2 + UMP | cytosol_0 | 4.1.1.23 | kb|g.215702.CDS.1984 or kb|g.215702.CDS.1504 | -
(S)-Dihydroorotate amidohydrolase | H2O + S-Dihydroorotate <=> H+ + N-Carbamoyl-L-aspartate | cytosol_0 | 3.5.2.3 | kb|g.215702.CDS.688 or kb|g.215702.CDS.4715 | -
Cytidine-5'-monophosphate phosphohydrolase | H2O + CMP => Phosphate + Cytidine | cytosol_0 | 3.1.3.5, 3.1.3.91 | kb|g.215702.CDS.3450 | -
ITP:cytidine 5'-phosphotransferase | ITP + Cytidine <=> CMP + H+ + IDP | cytosol_0 | 2.7.1.48 | kb|g.215702.CDS.1183 | -
Cytidine aminohydrolase | H2O + H+ + Cytidine => NH3 + Uridine | cytosol_0 | 3.5.4.5 | ((kb|g.215702.CDS.3838)) or ((kb|g.215702.CDS.1086)) | -
5-Methylcytosine aminohydrolase | H2O + H+ + 5-Methylcytosine => NH3 + Thymine | cytosol_0 | 3.5.4.1 | kb|g.215702.CDS.1208 | -
hydrogen carbonate L glutamine amido ligase ADP forming carbamate phosphorylating | H2O + 2 ATP + L-Glutamine + H2CO3 => 2 ADP + Phosphate + L-Glutamate + 2 H+ + Carbamoylphosphate | cytosol_0 | 6.3.5.5 | (kb|g.215702.CDS.3582) and (kb|g.215702.CDS.3239) | -
Carbamoyl-phosphate:L-aspartate carbamoyltransferase | L-Aspartate + Carbamoylphosphate => Phosphate + H+ + N-Carbamoyl-L-aspartate | cytosol_0 | 2.1.3.2 | kb|g.215702.CDS.2011 | -
5,6-Dihydrouracil amidohydrolase | H2O + Hydrouracil => H+ + 3-Ureidopropanoate | cytosol_0 | 3.5.2.2 | kb|g.215702.CDS.1787 | -
5,6-Dihydrothymine amidohydrolase | H2O + Dihydrothymine => H+ + 3-Ureidoisobutyrate | cytosol_0 | 3.5.2.2 | kb|g.215702.CDS.1787 | -
ATP UDP phosphotransferase | ATP + UDP <=> ADP + UTP | cytosol_0 | 2.7.4.6 | kb|g.215702.CDS.3485 | -
UTP L glutamine amido ligase ADP forming | H2O + ATP + L-Glutamine + UTP => ADP + Phosphate + L-Glutamate + CTP + 2 H+ | cytosol_0 | 6.3.4.2 | ((kb|g.215702.CDS.3637)) or ((kb|g.215702.CDS.1156)) | -

Subsystem: Pyrimidine metabolism